One subsystem of bin28.mdl (vicru93/Community-scale-metabolic-modelling-in-AD), a genome-scale metabolic model of an organism or community that the file does not name: 3 reactions and 3 genes.
The model file names no subsystems; reactions are grouped by the subsystem or pathway that their identifiers have in BiGG, VMH, KEGG or MetaCyc, so a group may be only a fragment of its pathway.

- L-Alanine ⇌ D-Alanine in the cytosol. alanine racemase (EC 5.1.1.1), encoded by bin28.fa_assembly.RAST.CDS.1942 and bin28.fa_assembly.RAST.CDS.1941 and bin28.fa_assembly.RAST.CDS.1995.
- 2-Oxoglutarate + D-Alanine → Pyruvate + D-Glutamate in the cytosol. D-Alanine:2-oxoglutarate aminotransferase (EC 2.6.1.21), no gene assigned.
- ATP + 2 D-Alanine → ADP + Phosphate + H+ + Ala-Ala in the cytosol. D-AlanineD-Alanine ligase (ADP-forming) (EC 6.3.2.4), no gene assigned.

Genes: bin28.fa_assembly.RAST.CDS.1942, bin28.fa_assembly.RAST.CDS.1941, bin28.fa_assembly.RAST.CDS.1995

Subsystem: D-Alanine metabolism